Ascorbate and aldarate metabolism in Parabacteroides goldsteinii
Subsystem of 328812.163 (emmamglass/ProbioticsAndWomensHealth), a genome-scale metabolic model of Parabacteroides goldsteinii. It holds 7 reactions and 8 genes.
The model file names no subsystems; reactions are grouped by the subsystem or pathway that their identifiers have in BiGG, VMH, KEGG or MetaCyc, so a group may be only a fragment of its pathway.
Identifiers like ppy:PPE_03460 are KEGG genes, often of other species, which seem to stand in for this genome's matching genes.

- L-Ascorbate + Protein N-pros-phosphohistidine <-> L-Ascorbate 6-phosphate + Protein histidine in the cytosol. rxn07486 (EC 2.7.1.69), encoded by ppy:PPE_03460.
- H2O + L-Ascorbate 6-phosphate <-> 3-keto-L-gulonate-6-phosphate in the cytosol. L-ascorbate 6-phosphate lactonase (EC 3.1.1.-), encoded by srq:SR187_9480.
- L-Galactose + NAD <-> L-Galactono-1,4-lactone + NADH + H+ in the cytosol. L-Galactose:Nad+ 1-Oxidoreductase (EC 1.1.1.122, 1.1.1.316), encoded by pri:PRIO_5047 or luo:HHL09_13855.
- GDP-mannose <-> GDP-L-gulose in the cytosol. rxn07487 (EC 5.1.3.-, 5.1.3.18), encoded by roy:G3A56_24825 or blep:AL038_05740.
- GDP-L-gulose <-> GDP-L-galactose in the cytosol. rxn07488 (EC 5.1.3.-), encoded by roy:G3A56_24825 or blep:AL038_05740.
- GDP-mannose <-> GDP-L-galactose in the cytosol. Gdp-Mannose 3,5-Epimerase (EC 5.1.3.18), encoded by roy:G3A56_24825 or blep:AL038_05740.
- L-Gulonolactone + H2O <-> Gulonate + H+ in the cytosol. L-Gulono-1,4-lactone lactonohydrolase (EC 3.1.1.17, 3.1.1.25), encoded by scn:Solca_0241 or psl:Psta_4204.